One subsystem of Mergem of draft translated to metanetx (mergem v1.1.0) (natJimenez/eukaryo_methods), a genome-scale metabolic model of an organism or community that the file does not name: 3 reactions and 6 genes.
The model file names no subsystems; reactions are grouped by the subsystem or pathway that their identifiers have in BiGG, VMH, KEGG or MetaCyc, so a group may be only a fragment of its pathway.

1. anandamide 5-lipoxygenase
   anandamide + oxygen -> (5S)-5-hydroperoxyanandamide  (cytosol)
   Genes: gp_EGV__NINE____THREE____EIGHT____ZERO____ONE______FOUR____SIX______ONE__

2. anandamide (12S)-lipoxygenase
   anandamide + oxygen -> (12S)-hydroperoxyandamide  (cytosol)
   Genes: gp_EGV__NINE____THREE____NINE____TWO____FIVE______FOUR____SIX______ONE__ or gp_EGV__NINE____THREE____NINE____TWO____FOUR______FOUR____SIX______ONE__

3. anandamide (15S)-lipoxygenase
   anandamide + oxygen -> (15S)-hydroperoxyanandamide  (cytosol)
   Genes: gp_EGV__NINE____THREE____EIGHT____SEVEN____THREE______FOUR____SIX______ONE__ or gp_EGV__NINE____THREE____NINE____TWO____FOUR______FOUR____SIX______ONE__ or gp_EGV__NINE____THREE____EIGHT____SEVEN____TWO______FOUR____SIX______ONE__ or gp_EGV__NINE____NINE____FIVE____FIVE____FOUR______FOUR____SIX______ONE__ or gp_EGV__NINE____THREE____NINE____TWO____FIVE______FOUR____SIX______ONE__

Subsystem: anandamide lipoxygenation